Pantothenate and CoA biosynthesis in Basilea psittacipulmonis DSM 24701
Subsystem of KBase model GCF_000743945.1, a genome-scale metabolic model of Basilea psittacipulmonis DSM 24701. It holds 11 reactions and 7 genes.
The model file names no subsystems; reactions are grouped by the subsystem or pathway that their identifiers have in BiGG, VMH, KEGG or MetaCyc, so a group may be only a fragment of its pathway.

reaction | equation | compartment | EC | gene rule | PMID
CoA:apo-[acyl-carrier-protein] pantetheinephosphotransferase | CoA + apo-ACP ⇌ Adenosine 3-5-bisphosphate + ACP | cytosol | 2.7.8.-, 2.7.8.7 | IX83_RS07095 | -
ATP:pantothenate 4'-phosphotransferase | ATP + PAN ⇌ ADP + H+ + 4-phosphopantothenate | cytosol | 2.7.1.33 | IX83_RS00460 | -
(R)-4'-Phosphopantothenate:L-cysteine ligase | CTP + L-Cysteine + 4-phosphopantothenate → PPi + CMP + 2 H+ + (R)-4'-Phosphopantothenoyl-L-cysteine | cytosol | 6.3.2.5 | IX83_RS05100 | -
N-[(R)-4'-Phosphopantothenoyl]-L-cysteine carboxy-lyase | H+ + (R)-4'-Phosphopantothenoyl-L-cysteine → CO2 + Phosphopantetheine | cytosol | 4.1.1.36 | IX83_RS05100 | -
ATP:pantetheine-4'-phosphate adenylyltransferase | ATP + Phosphopantetheine ⇌ PPi + Dephospho-CoA | cytosol | 2.7.7.3 | IX83_RS03305 | -
ATP:dephospho-CoA 3'-phosphotransferase | ATP + Dephospho-CoA → ADP + CoA + H+ | cytosol | 2.7.1.24 | IX83_RS06405 | -
(R)-4'-Phosphopantothenate:L-cysteine ligase | ATP + L-Cysteine + 4-phosphopantothenate → PPi + AMP + 2 H+ + (R)-4'-Phosphopantothenoyl-L-cysteine | cytosol | 6.3.2.5, 6.3.2.51 | IX83_RS05100 | -
(R)-Pantoate:NADP+ 2-oxidoreductase | NADP + Pantoate ⇌ NADPH + H+ + 2-Dehydropantoate | cytosol | 1.1.1.169 | IX83_RS07270 | -
2,3-Dihydroxy-3-methylbutanoate:NADP+ oxidoreductase (isomerizing) | NADPH + H+ + ALCTT ⇌ NADP + 2,3-Dihydroxy-isovalerate | cytosol | 1.1.1.86 | IX83_RS07270 | -
2,3-Dihydroxy-3-methylbutanoate hydro-lyase | 2,3-Dihydroxy-isovalerate → H2O + 3-Methyl-2-oxobutanoate | cytosol | 4.2.1.9 | IX83_RS02025 | -
5,10-Methylenetetrahydrofolate:3-methyl-2-oxobutanoate hydroxymethyltransferase | H2O + 3-Methyl-2-oxobutanoate + 5-10-Methylenetetrahydrofolate → Tetrahydrofolate + 2-Dehydropantoate | cytosol | 2.1.2.11 | - | -